# Cardiolipin Biosynthesis CL(16:0/17:0cycw7/16:0/17:0cycw7) (SMP0676959)

Organism: Shewanella denitrificans (strain OS217 / ATCC BAA-1090 / DSM 15013)
Category: Metabolite Pathway / Metabolic
Propagated by homology from SMP0641431

## Description
Phospholipids are membrane components in E. coli. The major phospholipids of E. coli are phosphatidylethanolamine, phosphatidylglycerol, and cardiolipin. All phospholipids contain sn-glycerol-3-phosphate esterified with fatty acids at the sn-1 and sn-2 positions. The reaction starts from a glycerone phosphate (dihydroxyacetone phosphate) produced in glycolysis. The glycerone phosphate is transformed into an sn-glycerol 3-phosphate (glycerol 3 phosphate) by NADPH-driven glycerol-3-phosphate dehydrogenase. sn-Glycerol 3-phosphate is transformed to a 1-acyl-sn-glycerol 3-phosphate (lysophosphatidic acid). This can be achieved by an sn-glycerol-3-phosphate acyltransferase that interacts either with a long-chain acyl-CoA or with an acyl-[acp]. The 1-acyl-sn-glycerol 3-phosphate is transformed into a 1,2-diacyl-sn-glycerol 3-phosphate (phosphatidic acid) through a 1-acylglycerol-3-phosphate O-acyltransferase. This compound is then converted into a CPD-diacylglycerol through a CTP phosphatidate cytididyltransferase. CPD-diacylglycerol can be transformed either into an L-1-phosphatidylserine or an L-1-phosphatidylglycerol-phosphate through a phosphatidylserine synthase or a phosphatidylglycerophosphate synthase, respectively. The L-1-phosphatidylserine transforms into L-1-phosphatidylethanolamine through a phosphatidylserine decarboxylase. On the other hand, L-1-phosphatidylglycerol-phosphate gets transformed into an L-1-phosphatidyl-glycerol through a phosphatidylglycerophosphatase. These 2 products combine to produce a cardiolipin and an ethanolamine. The L-1 phosphatidyl-glycerol can also interact with cardiolipin synthase resulting in a glycerol and a cardiolipin.